28132.5 (emmamglass/PATHGENN): Starch and sucrose metabolism
Organism: Prevotella melaninogenica
9 reactions and 13 genes.
The model file names no subsystems; reactions are grouped by the subsystem or pathway that their identifiers have in BiGG, VMH, KEGG or MetaCyc, so a group may be only a fragment of its pathway.
Gene identifiers with a prefix, such as pmz:HMPREF0659_A5154, appear to be sequence matches in KEGG and can belong to other species.

1. 1,4-alpha-D-Glucan:orthophosphate alpha-D-glucosyltransferase, EC 2.4.1.1
   Amylose + Glucose-1-phosphate <-> Phosphate + Starch  (cytosol)
   Genes: pmz:HMPREF0659_A5154 or osp:Odosp_0296 or pje:CRM71_07830 or pmz:HMPREF0659_A5155

2. maltose glucohydrolase, EC 3.2.1.20
   Maltose + H2O <-> 2 ALPHA-D-GLUCOSE  (cytosol)
   Genes: arb:A9P82_00655 or pje:CRM71_08340

3. R06088, EC 3.2.1.20, 3.2.1.26, 3.2.1.48
   H2O + Sucrose <-> FRUCTOSE + ALPHA-D-GLUCOSE  (cytosol)
   Genes: arb:A9P82_00655 or pje:CRM71_08340

4. Hexokinase, EC 2.7.1.1, 2.7.1.4
   ATP + FRUCTOSE <-> ADP + H+ + 6-O-phosphonato-beta-D-fructofuranose  (cytosol)
   Genes: pfus:ADJ77_05985 or pmz:HMPREF0659_A5128

5. Udp-Glucuronate Decarboxylase, EC 4.1.1.35
   UDPglucuronate + H+ -> UDP-xylose + CO2  (cytosol)
   Genes: pfus:ADJ77_05215

6. beta-D-Glucose 1-phosphate 1,6-phosphomutase, EC 5.4.2.6
   beta-D-Glucose 1-phosphate <-> beta-D-Glucose 6-phosphate  (cytosol)
   Genes: pmz:HMPREF0659_A6043 or peo:AS203_06720

7. D-Glucoside glucohydrolase, EC 3.2.1.21
   D-Glucoside + H2O <-> ROH + D-Glucose  (cytosol)
   Genes: boa:Bovatus_01321

8. Cellobiose Glucohydrolase, EC 3.2.1.21
   CELB + H2O <-> 2 beta-D-Glucose  (cytosol)
   Genes: boa:Bovatus_01321

9. Adenosine Diphosphate Glucose Pyrophosphorylase, EC 2.7.7.27
   ATP + Glucose-1-phosphate -> ADPglucose + PPi  (cytosol)
   Genes: psez:HME7025_01977